B_thetaiotaomicron_VPI5482 (cumbof/muODE): NAD de novo biosynthesis I (from aspartate)
Organism: an organism or community that the file does not name
9 reactions and 5 genes.

- ATP + Nicotinamide ribonucleotide <-> NAD + PPi in the cytosol. ATP:nicotinamide-nucleotide adenylyltransferase (EC 2.7.7.18), encoded by NC_004663_1_2064.
- H2O + O2 + L-Aspartate -> H2O2 + NH3 + Oxaloacetate in the cytosol. L-Aspartic acid:oxygen oxidoreductase (deaminating) (EC 1.4.3.16), encoded by NC_004663_1_3262.
- O2 + L-Aspartate -> H+ + H2O2 + Iminoaspartate in the cytosol. L-aspartate:oxygen oxidoreductase (EC 1.4.3.16), encoded by NC_004663_1_3262.
- Iminoaspartate + Glycerone-phosphate -> 2 H2O + Phosphate + Quinolinate in the cytosol. glycerone phosphate:iminosuccinate alkyltransferase (cyclizing) (EC 2.5.1.72), encoded by NC_004663_1_3240.
- H+ + PRPP + Quinolinate -> CO2 + PPi + Nicotinate ribonucleotide in the cytosol. Nicotinate-nucleotide:pyrophosphate phosphoribosyltransferase (carboxylating) (EC 2.4.2.19), encoded by NC_004663_1_1598.
- ATP + Nicotinate ribonucleotide <-> PPi + Deamido-NAD in the cytosol. ATP:nicotinamide-nucleotide adenylyltransferase (EC 2.7.7.18), encoded by NC_004663_1_2064.
- ATP + NH3 + Deamido-NAD -> 2 H+ + NAD + AMP + PPi in the cytosol. deamido-NAD+:ammonia ligase (AMP-forming) (EC 6.3.5.1), encoded by NC_004663_1_212.
- H2O + ATP + L-Glutamine + Deamido-NAD -> 2 H+ + NAD + AMP + L-Glutamate + PPi in the cytosol. Deamido-NAD+:L-glutamine amido-ligase (AMP-forming) (EC 6.3.5.1), encoded by NC_004663_1_212.
- L-Aspartate + Fumarate -> H+ + Succinate + Iminoaspartate in the cytosol. L-aspartate : fumarate oxidoreductase (deaminating) (EC 1.4.3.16), encoded by NC_004663_1_3262.